One subsystem of metaCycRxns (SysBioChalmers/RAVEN), a genome-scale metabolic model of an organism or community that the file does not name: 6 reactions.

reaction | equation | compartment | EC | gene rule | PMID
(+)-Copalyl-diphosphate lyase (decyclizing) | Geranylgeranyl diphosphate -> (+)-Copalyl diphosphate | several | 5.5.1.12 | - | -
Copalyl-diphosphate diphosphate-lyase (cyclizing) | (+)-Copalyl diphosphate -> Levopimaradiene + PPi | several | 4.2.3.32 | - | -
RXN-8515 | Levopimaradiene + NADPH + O2 + H+ -> levopimaradienol + NADP + H2O | several | - | - | -
RXN-8517 | levopimaradienol + O2 + Red-NADPH-Hemoprotein-Reductases -> levopiramadiene-diol + Flavin + H2O | several | - | - | -
RXN-8516 | levopiramadiene-diol -> levopimaradienal + H2O | several | - | - | -
RXN-8518 | levopimaradienal + O2 + Red-NADPH-Hemoprotein-Reductases -> L-Pimaric acid + Flavin + H+ + H2O | several | - | - | -

Subsystem: levopimaric acid biosynthesis